Generated from BioCyc Pathway/Genome Database (djinnome/ypes214092cyc): acyl-CoA hydrolysis
Organism: an organism or community that the file does not name
4 reactions and 2 genes.

reaction | equation | compartment | EC | gene rule | PMID
THIOESTER-RXN-CPD-196/WATER//CPD-195/CO-A/PROTON.35. | octanoyl-CoA + H2O => octanoate + CoA + H+ | CCO-CYTOSOL | 3.1.2.2 | (YPO3080) or (YPO3141) | -
THIOESTER-RXN-LAUROYLCOA-CPD/WATER//DODECANOATE/CO-A/PROTON.46. | lauroyl-CoA + H2O => laurate + CoA + H+ | CCO-CYTOSOL | 3.1.2.2 | (YPO3080) or (YPO3141) | -
THIOESTER-RXN-CPD-14675/WATER//PRISTANATE/CO-A/PROTON.40. | pristanoyl-CoA + H2O => pristanate + CoA + H+ | CCO-CYTOSOL | 3.1.2.2 | (YPO3080) or (YPO3141) | -
THIOESTER-RXN-CPD-10267/WATER//CPD-3617/CO-A/PROTON.38. | decanoyl-CoA + H2O => decanoate + CoA + H+ | CCO-CYTOSOL | 3.1.2.2 | (YPO3080) or (YPO3141) | -